pyruvate fermentation to hexanol (engineered) in an organism or community that the file does not name
Subsystem of CFT073 (PaulineGHG/aucomana), a genome-scale metabolic model of an organism or community that the file does not name. It holds 6 reactions and 9 genes.

1. pyruvate oxidoreductase (PYRUFLAVREDUCT-RXN)
   2 an oxidized ferredoxin [iron-sulfur] cluster + pyruvate + CoA <-> acetyl-CoA + CO2 + 2 a reduced ferredoxin [iron-sulfur] cluster + H+  (cytosol)
   Genes: c1127

2. Probable acetyl-CoA acetyltransferase (ACETYL-COA-ACETYLTRANSFER-RXN)
   2 acetyl-CoA <-> CoA + acetoacetyl-CoA  (cytosol)
   Genes: (c4792) or (c2767) or (c2887) or (c3441)

3. (S)-3-Hydroxybutanoyl-CoA:NAD+ oxidoreductase (RXN-11662)
   (S)-3-hydroxybutanoyl-CoA + NAD+ <-> acetoacetyl-CoA + NADH + H+  (cytosol)
   Genes: (c2886) or (c4793) or (c2467)

4. Probable acetyl-CoA acetyltransferase (RXN-12565)
   butanoyl-CoA + acetyl-CoA <-> 3-oxohexanoyl-CoA + CoA  (cytosol)
   Genes: (c3441) or (c2767) or (c4792) or (c2887)

5. (S)-Hydroxyhexanoyl-CoA:NAD+ oxidoreductase (RXN-12570)
   (S)-3-hydroxyhexanoyl-CoA + NAD+ <-> 3-oxohexanoyl-CoA + NADH + H+  (cytosol)
   Genes: (c2886) or (c4793) or (c2467)

6. (S)-3-hydroxybutanoyl-CoA dehydrogenase (RXN-11667)
   (S)-3-hydroxybutanoyl-CoA <-> H2O + crotonyl-CoA  (cytosol)
   Genes: (c5023) or (c2886)